AA1 (Toepfer-Lab/C7-maize-syncom): Alternate Carbon and Nitrogen source, Amines and Polyamines Metabolism
Organism: an organism or community that the file does not name
13 reactions and 7 genes.
The model file names no subsystems; reactions are grouped by the subsystem or pathway that their identifiers have in BiGG, VMH, KEGG or MetaCyc, so a group may be only a fragment of its pathway.

1. Betaine-aldehyde dehydrogenase (BETALDHy), EC 1.2.1.8
   Betaine aldehyde + H2O + Nicotinamide adenine dinucleotide phosphate → Glycine betaine + 2 H+ + Nicotinamide adenine dinucleotide phosphate - reduced  (cytosol)
   Genes: WP_079221768.1

2. CHOLINE-SULFATASE-RXN (CHOLSH), EC 3.1.6.6
   Choline sulfate + H2O → Choline + H+ + Sulfate  (cytosol)
   Genes: WP_079222617.1

3. Gamma glutamyl delta amino valeric acid hydrolase (GG15DAPAH)
   Gamma glutamyl gamma delta Aminovalerate acid + H2O → 5-Aminopentanoate + L-Glutamate  (cytosol)
   Genes: WP_079221321.1 or WP_079224362.1

4. Gamma glutamyl cadaverine synthase (GG15DAPS)
   1,5-Diaminopentane + ATP + L-Glutamate → ADP + Gamma glutamyl cadaverine synthase + H+ + Phosphate  (cytosol)
   Genes: WP_079221322.1

5. Gamma glutamyl cadaverine oxidase (GG15DAPO)
   Gamma glutamyl cadaverine synthase + H2O + O2 → Gamma glutamyl delta Aminopentanal + Hydrogen peroxide + Ammonium  (cytosol)
   Genes: WP_079221320.1

6. Gamma glutamyl delta aminovalerate dehydrogenase (GG15DAPDxr)
   Gamma glutamyl delta Aminopentanal + H2O + Nicotinamide adenine dinucleotide ⇌ Gamma glutamyl gamma delta Aminovalerate acid + 2 H+ + Nicotinamide adenine dinucleotide - reduced  (cytosol)
   Genes: WP_079221314.1

7. Gamma glutamyl diaminopropane synthase (GGDAPS)
   1 3 Diaminopropane + ATP + L-Glutamate → ADP + Gamma glutamyl diaminopropane + H+ + Phosphate  (cytosol)
   Genes: WP_079221322.1

8. Gamma glutamyl diaminopropane oxidase (GGDAPO)
   Gamma glutamyl diaminopropane + H2O + O2 → Gamma glutamyl beta Aminopropion aldehyde + Hydrogen peroxide + Ammonium  (cytosol)

9. Gamma glutamyl beta aminopropionate dehydrogenase (GGDAPDxr)
   Gamma glutamyl beta Aminopropion aldehyde + H2O + Nicotinamide adenine dinucleotide ⇌ Gamma glutamyl gamma beta Aminopropionate + 2 H+ + Nicotinamide adenine dinucleotide - reduced  (cytosol)
   Genes: WP_079221314.1

10. Gamma glutamyl beta aminopropionic acid hydrolase (GGDAPAH)
   Gamma glutamyl gamma beta Aminopropionate + H2O → Beta-Alanine + L-Glutamate  (cytosol)
   Genes: WP_079221321.1 or WP_079224362.1

11. Gamma glutamyl spermidine synthase (GGSPMDS)
   ATP + L-Glutamate + Spermidine → ADP + Gamma glutamyl spermidine + H+ + Phosphate  (cytosol)
   Genes: WP_079221322.1

12. Gamma glutamyl spermidine oxidase (GGSPMDO)
   Gamma glutamyl spermidine + H2O + O2 → 1 3 Diaminopropane + Gamma-glutamyl-gamma-butyraldehyde + Hydrogen peroxide  (cytosol)
   Genes: WP_079221320.1

13. Gamma glutamyl gamma aminobutyric acid dehydrogenase (GGGABADxr)
   Gamma-glutamyl-gamma-butyraldehyde + H2O + Nicotinamide adenine dinucleotide ⇌ Gamma-glutamyl-gamma aminobutyric acid + 2 H+ + Nicotinamide adenine dinucleotide - reduced  (cytosol)
   Genes: WP_079221314.1

Genes: WP_079221768.1, WP_079222617.1, WP_079221321.1, WP_079224362.1, WP_079221314.1, WP_079221320.1, WP_079221322.1